AGORA2 Yersinia enterocolitica subsp palearctica 105 5Rr: Glycine, serine, alanine, and threonine metabolism
Organism: Yersinia enterocolitica subsp palearctica 105 5Rr
23 reactions and 42 genes.

1. aspartate kinase, irreversible
   L-aspartate + ATP → 4-Phospho-L-aspartate + ADP  (cytosol)
   Genes: 994476.3.118.peg or 994476.3.3904.peg or 994476.3.632.peg

2. aspartate-semialdehyde dehydrogenase, EC 1.2.1.11
   L-Aspartate 4-semialdehyde + NADP+ + phosphate ⇌ 4-Phospho-L-aspartate + H+ + NADPH  (cytosol)
   Genes: 994476.3.3052_2.peg or 994476.3.4066_2.peg

3. choline dehydrogenase, EC 1.1.1.-, 1.1.1.1
   Choline + NAD+ → betaine aldehyde + H+ + NADH  (cytosol)
   Genes: WP_013650283.1 or (YE105_RS12035 or WP_005159767.1 or YE105_RS17955)

4. homoserine dehydrogenase (NADH), EC 1.1.1.3
   L-homoserine + NAD+ ⇌ L-Aspartate 4-semialdehyde + H+ + NADH  (cytosol)
   Genes: 994476.3.118_1.peg or 994476.3.632_1.peg

5. homoserine dehydrogenase (NADPH), EC 1.1.1.3
   L-homoserine + NADP+ ⇌ L-Aspartate 4-semialdehyde + H+ + NADPH  (cytosol)
   Genes: 994476.3.118.peg or 994476.3.632.peg

6. homoserine kinase, EC 2.7.1.39
   ATP + L-homoserine → ADP + H+ + O-phosphonato-L-homoserine(2-)  (cytosol)
   Genes: 994476.3.633_6.peg

7. Threonine Synthase, EC 4.2.3.1
   H2O + O-phosphonato-L-homoserine(2-) → phosphate + L-threonine  (cytosol)
   Genes: 994476.3.634.peg

8. Threonine aldolase
   L-threonine → Acetaldehyde + Glycine  (cytosol)
   Genes: 994476.3.2845.peg

9. glycine-cleavage complex, EC 1.4.4.2
   Glycine + H+ + Lipoylprotein → S-Aminomethyldihydrolipoylprotein + CO2  (cytosol)
   Genes: YE105_RS04565

10. glycine cleavage complex, EC 2.1.2.10
   S-Aminomethyldihydrolipoylprotein + 5,6,7,8-Tetrahydrofolate → Dihydrolipolprotein + 5,10-Methylenetetrahydrofolate + Ammonium  (cytosol)
   Genes: (YE105_RS04560 and YE105_RS04555) or (WP_005162140.1 or YE105_RS15665)

11. glycine-cleavage complex, EC 1.8.1.4
   Dihydrolipolprotein + NAD+ → H+ + Lipoylprotein + NADH  (cytosol)
   Genes: YE105_RS00670 or (YE105_RS04565 and YE105_RS04560) or (unknown gene and YE105_RS04560 and unknown gene) or WP_013650192.1

12. glycine C-acetyltransferase irreversible
   Acetyl-CoA + Glycine → L-2-amino-3-oxobutanoic acid + CoA  (cytosol)
   Genes: 994476.3.73_4.peg

13. L-threonine dehydrogenase, EC 1.1.1.103
   NAD+ + L-threonine → L-2-amino-3-oxobutanoic acid + H+ + NADH  (cytosol)
   Genes: 994476.3.74.peg

14. L-Threonine Deaminase, EC 4.3.1.19
   L-threonine → 2-Oxobutanoate + Ammonium  (cytosol)
   Genes: 994476.3.1117_2.peg or 994476.3.154_3.peg or 994476.3.385_2.peg or 994476.3.4233_2.peg

15. O-carbamoyl-L-serine ammonia-lyase (decarboxylating; pyruvate-forming)
   H2O + H+ + O-Carbamoyl-L-serine ⇌ CO2 + 2 Ammonium + Pyruvate  (cytosol)
   Genes: WP_013650114.1 or WP_013650006.1

16. serine-pyruvate aminotransferase, EC 2.6.1.51
   Pyruvate + L-serine ⇌ L-alanine + 3-hydroxypyruvate  (cytosol)
   Genes: YE105_RS05440 and YE105_RS05440

17. glycerate dehydrogenase, EC 1.1.1.29
   H+ + 3-hydroxypyruvate + NADH ⇌ D-glycerate + NAD+  (cytosol)
   Genes: (YE105_RS09705 or YE105_RS20265) or (YE105_RS20265 or YE105_RS09705) or (YE105_RS09705 or YE105_RS20265)

18. Glycerate dehydrogenase (NADP), EC 1.1.1.79, 1.1.1.81
   H+ + 3-hydroxypyruvate + NADPH ⇌ D-glycerate + NADP+  (cytosol)
   Genes: (YE105_RS20265 or YE105_RS09705) or (YE105_RS20265 or YE105_RS09705)

19. 3-Phospho-D-glycerateNAD+ 2-oxidoreductase, EC 1.1.1.95
   3-Phospho-D-glycerate + NAD+ ⇌ 3-phosphonatooxypyruvate(3-) + H+ + NADH  (cytosol)
   Genes: 994476.3.1756.peg or 994476.3.2992.peg or 994476.3.794.peg

20. Phosphoserine Transaminase, EC 2.6.1.52
   3-phosphonatooxypyruvate(3-) + L-glutamate → 2-Oxoglutarate + O-Phospho-L-serine  (cytosol)
   Genes: 994476.3.2811_2.peg

21. Phosphoserine Phosphatase (L-Serine), EC 3.1.3.3
   H2O + O-Phospho-L-serine → phosphate + L-serine  (cytosol)
   Genes: 994476.3.2881_4.peg or 994476.3.3344_6.peg or 994476.3.612_4.peg

22. L-Serine hydro-lyase (adding homocysteine)
   Hydrogen sulfide + L-serine → L-cysteine + H2O  (cytosol)
   Genes: WP_013650115.1 or YE105_RS13925

23. glycine hydroxymethyltransferase
   L-serine + 5,6,7,8-Tetrahydrofolate → Glycine + H2O + 5,10-Methylenetetrahydrofolate  (cytosol)
   Genes: 994476.3.3325.peg